One subsystem of E. coli iJR904 (bioasp/meneco-pp), a genome-scale metabolic model of an organism or community that the file does not name: 42 reactions.
The model file names no subsystems; reactions are grouped by the subsystem or pathway that their identifiers have in BiGG, VMH, KEGG or MetaCyc, so a group may be only a fragment of its pathway.

- N2-Acetyl-L-ornithine + H2O -> Acetate + Ornithine in the cytosol. Acetylornithine deacetylase (EC 3.5.1.14, 3.5.1.16), no gene assigned.
- Carbamoyl phosphate + Ornithine <-> H+ + citr-L + Phosphate in the cytosol. Ornithine carbamoyltransferase (EC 2.1.3.3), no gene assigned.
- asp-L + ATP C10H12N5O13P3 + citr-L -> H+ + Diphosphate + N(omega)-(L-Arginino)succinate + AMP C10H12N5O7P in the cytosol. Argininosuccinate synthase (EC 6.3.4.5), no gene assigned.
- N(omega)-(L-Arginino)succinate <-> arg-L + Fumarate in the cytosol. Argininosuccinate lyase (EC 4.3.2.1), no gene assigned.
- arg-L + H+ -> CO2 + Agmatine in the cytosol. Arginine decarboxylase (EC 4.1.1.19), no gene assigned.
- Agmatine + H2O -> Urea CH4N2O + Putrescine in the cytosol. Agmatinase (EC 3.5.3.11), no gene assigned.
- 2-Oxoglutarate + Putrescine -> glu-L + 4-Aminobutanal in the cytosol. Putrescine Transaminase (EC 2.6.1.29, 2.6.1.82), no gene assigned.
- 4-Aminobutanal + H2O + NAD+ -> 2 H+ + 4-Aminobutanoate + NADH in the cytosol. Aminobutyraldehyde dehydrogenase (EC 1.2.1.-, 1.2.1.19, 1.2.1.3), no gene assigned.
- 4-Aminobutanoate + 2-Oxoglutarate -> glu-L + Succinic semialdehyde in the cytosol. 4-aminobutyrate transaminase (EC 2.6.1.19), no gene assigned.
- Acetyl-CoA + glu-L -> H+ + N-Acetyl-L-glutamate + CoA in the cytosol. N-acetylglutamate synthase (EC 2.3.1.1), no gene assigned.
- N-Acetyl-L-glutamate + ATP C10H12N5O13P3 -> ADP C10H12N5O10P2 + N-Acetyl-L-glutamyl 5-phosphate in the cytosol. Acetylglutamate kinase (EC 2.7.2.8), no gene assigned.
- N-Acetyl-L-glutamate 5-semialdehyde + NADP+ + Phosphate <-> H+ + NADPH + N-Acetyl-L-glutamyl 5-phosphate in the cytosol. N-acetyl-g-glutamyl-phosphate reductase (EC 1.2.1.38), no gene assigned.
- N2-Acetyl-L-ornithine + 2-Oxoglutarate <-> glu-L + N-Acetyl-L-glutamate 5-semialdehyde in the cytosol. Acetylornithine transaminase (EC 2.6.1.11), no gene assigned.
- N-Acetyl-L-glutamate 5-semialdehyde + H2O -> L-Glutamate 5-semialdehyde + Acetate in the cytosol. N-acetylornithine deacetylase, no gene assigned.
- L-Glutamate 5-semialdehyde -> H+ + H2O + 1-Pyrroline-5-carboxylate in the cytosol. L-glutamate 5-semialdehyde dehydratase (spontaneous), no gene assigned.
- 1-Pyrroline-5-carboxylate + 2 H2O + NAD+ -> H+ + glu-L + NADH in the cytosol. 1-pyrroline-5-carboxylate dehydrogenase (EC 1.2.1.88, 1.5.1.12), no gene assigned.
- ATP C10H12N5O13P3 + glu-L -> ADP C10H12N5O10P2 + L-Glutamate 5-phosphate in the cytosol. Glutamate 5-kinase (EC 2.7.2.11), no gene assigned.
- 2-keto-4-methylthiobutyrate + glu-L -> 2-Oxoglutarate + met-L in the cytosol. 2-keto-4-methylthiobutyrate transamination (EC 2.6.1.5, 2.6.1.57), no gene assigned.
- 2-Oxoglutarate + N2-Succinyl-L-ornithine -> glu-L + N2-Succinyl-L-glutamate 5-semialdehyde in the cytosol. Succinylornithine transaminase (EC 2.6.1.81), no gene assigned.
- H2O + NAD+ + N2-Succinyl-L-glutamate 5-semialdehyde -> 2 H+ + N2-Succinyl-L-glutamate + NADH in the cytosol. Succinylglutamic semialdehyde dehydrogenase (EC 1.2.1.71), no gene assigned.
- H2O + N2-Succinyl-L-glutamate -> Succinate + glu-L in the cytosol. Succinylglutamate desuccinylase (EC 3.5.1.96), no gene assigned.
- 1-Pyrroline-5-carboxylate + 2 H+ + NADPH -> pro-L + NADP+ in the cytosol. Pyrroline-5-carboxylate reductase (EC 1.5.1.2), no gene assigned.
- FAD + pro-L -> H+ + FADH2 + 1-Pyrroline-5-carboxylate in the cytosol. Proline dehydrogenase (EC 1.5.-.-, 1.5.99.8), no gene assigned.
- H2O + NAD+ + Succinic semialdehyde -> Succinate + 2 H+ + NADH in the cytosol. Succinate-semialdehyde dehydrogenase (NAD) (EC 1.2.1.16, 1.2.1.24), no gene assigned.
- H2O + NADP+ + Succinic semialdehyde -> Succinate + 2 H+ + NADPH in the cytosol. Succinate-semialdehyde dehydrogenase (NADP) (EC 1.2.1.16, 1.2.1.79), no gene assigned.
- S-Adenosylmethioninamine + Putrescine -> H+ + 5-Methylthioadenosine + Spermidine in the cytosol. Spermidine synthase (EC 2.5.1.16), no gene assigned.
- 5-Methylthioadenosine + H2O -> Adenine + 5-Methylthio-D-ribose in the cytosol. Methylthioadenosine nucleosidase (EC 3.2.2.16, 3.2.2.9), no gene assigned.
- 5-Methylthio-D-ribose + ATP C10H12N5O13P3 -> ADP C10H12N5O10P2 + H+ + 5-Methylthio-5-deoxy-D-ribose 1-phosphate in the cytosol. 5-methylthioribose kinase (EC 2.7.1.100), no gene assigned.
- 5-Methylthio-5-deoxy-D-ribose 1-phosphate <-> 5-Methylthio-5-deoxy-D-ribulose 1-phosphate in the cytosol. 5-methylthioribose-1-phosphate isomerase (EC 5.3.1.23), no gene assigned.
- 5-Methylthio-5-deoxy-D-ribulose 1-phosphate -> H2O + 2,3-diketo-5-methylthio-1-phosphopentane in the cytosol. 5-Methylthio-5-deoxy-D-ribulose 1-phosphate dehydratase (EC 4.2.1.109), no gene assigned.
- 2,3-diketo-5-methylthio-1-phosphopentane + H2O + O2 -> 2 H+ + 2-keto-4-methylthiobutyrate + Phosphate + Formate in the cytosol. 2,3-diketo-5-methylthio-1-phosphopentane degradation reaction, no gene assigned.
- 2,3-diketo-5-methylthio-1-phosphopentane + 3 H2O + 2 NAD+ -> 4 H+ + 2-keto-4-methylthiobutyrate + Phosphate + Formate + 2 NADH in the cytosol. 2,3-diketo-5-methylthio-1-phosphopentane degradation reaction, no gene assigned.
- ATP C10H12N5O13P3 + Reduced glutathione + Spermidine -> ADP C10H12N5O10P2 + H+ + Glutathionylspermidine + Phosphate in the cytosol. Glutathionylspermidine synthetase (EC 6.3.1.8, 6.3.1.9), no gene assigned.
- Glutathionylspermidine + H2O -> Reduced glutathione + Spermidine in the cytosol. Glutathionylspermidine amidase (EC 3.5.1.-, 3.5.1.78), no gene assigned.
- Acetyl-CoA + Spermidine -> H+ + N1-Acetylspermidine + CoA in the cytosol. Spermidine acetyltransferase (EC 2.3.1.57), no gene assigned.
- Acetyl-CoA + Spermidine -> H+ + N8-Acetylspermidine + CoA in the cytosol. Spermidine acetyltransferase (N8) (EC 2.3.1.57, 2.6.1.29), no gene assigned.
- arg-L + Succinyl-CoA -> N2-Succinyl-L-arginine + H+ + CoA in the cytosol. Arginine succinyltransferase (EC 2.3.1.109), no gene assigned.
- 2 H2O + 2 H+ + N2-Succinyl-L-arginine -> N2-Succinyl-L-ornithine + CO2 + 2 Ammonium in the cytosol. Succinylarginine dihydrolase (EC 3.5.3.23), no gene assigned.
- S-Adenosyl-L-methionine + H+ -> CO2 + S-Adenosylmethioninamine in the cytosol. Adenosylmethionine decarboxylase (EC 4.1.1.50), no gene assigned.
- H2O + L-Prolinylglycine -> pro-L + Glycine in the cytosol. Aminopeptidase (pro-gly), no gene assigned.
- arg-L + H+ -> Agmatine + CO2 in the periplasm. Arginine decarboxylase (EC 4.1.1.19), no gene assigned.
- 2 ATP C10H12N5O13P3 + gln-L + H2O + Bicarbonate -> 2 ADP C10H12N5O10P2 + 2 H+ + glu-L + Carbamoyl phosphate + Phosphate in the cytosol. Carbamoyl-phosphate synthase (glutamine-hydrolysing) (EC 6.3.5.5), no gene assigned.

Subsystem: Arginine and proline metabolism